O-Antigen nucleotide sugar biosynthesis - Aeromonas hydrophila ML09-119
KEGG pathway ahy00541
Organism: Aeromonas hydrophila ML09-119 (Prokaryotes > Bacteria > other Gammaproteobacteria > Aeromonas)
Genes are placed on KEGG's reference pathway by orthology. The organism may not use every step.
Class: Metabolism > Glycan biosynthesis and metabolism

[dTDP-L-Rha biosynthesis, Glc-1P => dTDP-L-Rha (module M00793, complete in this genome)]
1. D-Glucose 1-phosphate => dTDP-glucose. dTTP + D-Glucose 1-phosphate <=> Diphosphate + dTDP-glucose (R02328, EC 2.7.7.24). Catalysed by glucose-1-phosphate thymidylyltransferase: AHML_15505, AHML_15590.
2. dTDP-glucose => dTDP-4-oxo-6-deoxy-D-glucose. dTDP-glucose <=> dTDP-4-oxo-6-deoxy-D-glucose + H2O (R06513, EC 4.2.1.46). Catalysed by dTDP-glucose 4,6-dehydratase: AHML_15595.
3. dTDP-4-oxo-6-deoxy-D-glucose <=> dTDP-4-dehydro-beta-L-rhamnose (R06514, EC 5.1.3.13). Catalysed by dTDP-4-dehydrorhamnose 3,5-epimerase: AHML_15500.
4. dTDP-4-dehydro-beta-L-rhamnose => dTDP-L-rhamnose. dTDP-L-rhamnose + NADP+ <=> dTDP-4-dehydro-beta-L-rhamnose + NADPH + H+ (R02777, EC 1.1.1.133). Catalysed by dTDP-4-dehydrorhamnose reductase: AHML_15510.

[GDP-L-Fuc biosynthesis, GDP-Man => GDP-L-Fuc (module M01016, complete in this genome)]
1. GDP-mannose => GDP-4-dehydro-6-deoxy-D-mannose. GDP-mannose <=> GDP-4-dehydro-6-deoxy-D-mannose + H2O (R00888, EC 4.2.1.47). Catalysed by GDPmannose 4,6-dehydratase: AHML_15545.
2. GDP-4-dehydro-6-deoxy-D-mannose => GDP-L-fucose. GDP-L-fucose + NADP+ <=> GDP-4-dehydro-6-deoxy-D-mannose + NADPH + H+ (R05692, EC 1.1.1.271). Catalysed by GDP-L-fucose synthase: GDP-L-fucose synthetase (AHML_15540).

[Further reactions]
* UDP-N-acetyl-alpha-D-glucosamine => UDP-2-acetamido-2,6-dideoxy-beta-L-arabino-hexos-4-ulose. UDP-N-acetyl-alpha-D-glucosamine <=> UDP-2-acetamido-2,6-dideoxy-beta-L-arabino-hexos-4-ulose + H2O (R09697, EC 4.2.1.115). Catalysed by UDP-N-acetylglucosamine 4,6-dehydratase: AHML_09440.
* UDP-glucose => UDP-glucuronate. UDP-glucose + H2O + 2 NAD+ <=> UDP-glucuronate + 2 NADH + 2 H+ (R00286, EC 1.1.1.22). Catalysed by UDPglucose 6-dehydrogenase: AHML_05305.
* UDP-2-acetamido-3-amino-2,3-dideoxy-alpha-D-glucuronate => UDP-2,3-diacetamido-2,3-dideoxy-alpha-D-glucuronate. Acetyl-CoA + UDP-2-acetamido-3-amino-2,3-dideoxy-alpha-D-glucuronate <=> CoA + UDP-2,3-diacetamido-2,3-dideoxy-alpha-D-glucuronate (R10100, EC 2.3.1.201). Catalysed by UDP-2-acetamido-3-amino-2,3-dideoxy-glucuronate N-acetyltransferase: AHML_15580.
* D-Mannose 1-phosphate <=> GDP-mannose. GTP + D-Mannose 1-phosphate <=> Diphosphate + GDP-mannose (R00885, EC 2.7.7.13). Catalysed by mannose-1-phosphate guanylyltransferase: AHML_15530.
* D-Glucose 1-phosphate <=> UDP-glucose. UTP + D-Glucose 1-phosphate <=> Diphosphate + UDP-glucose (R00289, EC 2.7.7.9). Catalysed by UTP--glucose-1-phosphate uridylyltransferase: AHML_18560.
* N-Acetyl-alpha-D-glucosamine 1-phosphate => UDP-N-acetyl-alpha-D-glucosamine. UTP + N-Acetyl-alpha-D-glucosamine 1-phosphate <=> Diphosphate + UDP-N-acetyl-alpha-D-glucosamine (R00416, EC 2.7.7.23). Catalysed by bifunctional UDP-N-acetylglucosamine pyrophosphorylase / glucosamine-1-phosphate N-acetyltransferase: AHML_22180.

[Other genes on the map]
* AHML_21615: UDP-glucose 4-epimerase [K01784; EC 5.1.3.2]
* AHML_05955: UDP-glucose 4-epimerase [K01784; EC 5.1.3.2]
* AHML_05150: nucleotide sugar epimerase [K08679; EC 5.1.3.6]
* AHML_07755: mannose-6-phosphate isomerase [K01809; EC 5.3.1.8]
* AHML_15520: phosphomannomutase [K01840; EC 5.4.2.8]

[Modules complete in this genome]
* CMP-KDO biosynthesis, ribulose-5P => CMP-KDO (M00063)
* ADP-LDmanHep biosynthesis, sedoheptulose-7P => ADP-LDmanHep (M00064)
* Und-P-alpha-L-Ara4N biosynthesis, UDP-Glc => UDP-L-Ara4FN => Und-P-alpha-L-Ara4N (M00761)
* dTDP-L-Rha biosynthesis, Glc-1P => dTDP-L-Rha (M00793)
* GDP-L-Fuc biosynthesis, GDP-Man => GDP-L-Fuc (M01016)
